Organism: Homo sapiens
Category: Metabolite Pathway / Metabolic

## Summary
A triglyceride (TG, triacylglycerol, TAG, or triacylglyceride) is an ester derived from glycerol and three fatty acids. Triglycerides are the main constituents of body fat in humans and other animals, as well as vegetable fat. They are also present in the blood to enable the bidirectional transference of adipose fat and blood glucose from the liver, and are a major component of human skin oils. (Wikipedia) De novo biosynthesis of triglycerides is also known as the phosphatidic acid pathway, and it is mainly associated with the liver and adipose tissue. All membrane-localized enzymes are coloured dark green in the image. First, dihydroxyacetone phosphate (or glycerone phosphate) from glycolysis is used by the cytosolic enzyme glycerol-3-phosphate dehydrogenase [NAD(+)] to synthesize sn-glycerol 3-phosphate. Second, the mitochondrial outer membrane enzyme glycerol-3-phosphate acyltransferase esterifies an acyl-group to the sn-1 position of sn-glycerol 3-phosphate to form 1-acyl-sn-glycerol 3-phosphate (lysophosphatidic acid or LPA). The next three steps are localized to the endoplasmic reticulum membrane. The enzyme 1-acyl-sn-glycerol-3-phosphate acyltransferase converts LPA into phosphatidic acid (1,2-diacyl-sn-glycerol 3-phosphate) by esterifying an acyl-group to the sn-2 position of the glycerol backbone. Next, magnesium-dependent phosphatidate phosphatase catalyzes the conversion of phosphatidic acid into diacylglycerol. Last, the enzyme diacylglycerol O-acyltransferase synthesizes triacylglycerol from diacylglycerol and a fatty acyl-CoA.

## Reactions
1. NADH + Dihydroxyacetone phosphate + Hydrogen Ion => NAD + Glycerol 3-phosphate; enzyme: Glycerol-3-phosphate dehydrogenase [NAD(+)], cytoplasmic (GPD1)
2. Palmitoleyl-CoA + Glycerol 3-phosphate => Coenzyme A + LPA(16:1(9Z)/0:0); enzyme: Glycerol-3-phosphate acyltransferase 1, mitochondrial (GPAM)
3. Eicosapentaenoyl-CoA + LPA(16:1(9Z)/0:0) => Coenzyme A + PA(16:1(9Z)/20:5(5Z,8Z,11Z,14Z,17Z)); enzyme: 1-acyl-sn-glycerol-3-phosphate acyltransferase alpha (AGPAT1)
4. Water + PA(16:1(9Z)/20:5(5Z,8Z,11Z,14Z,17Z)) => DG(16:1(9Z)/20:5(5Z,8Z,11Z,14Z,17Z)/0:0) + Phosphate; enzyme: Phosphatidate phosphatase LPIN1 (LPIN1)
5. DG(16:1(9Z)/20:5(5Z,8Z,11Z,14Z,17Z)/0:0) + Adrenoyl-CoA => Coenzyme A + TG(16:1(9Z)/20:5(5Z,8Z,11Z,14Z,17Z)/22:4(7Z,10Z,13Z,16Z)); enzyme: Diacylglycerol O-acyltransferase 1 (DGAT1)

## Linked pathways
Glycolysis via Dihydroxyacetone phosphate

## Proteins
Glycerol-3-phosphate acyltransferase 1, mitochondrial (GPAM, Q9HCL2); Glycerol-3-phosphate dehydrogenase [NAD(+)], cytoplasmic (GPD1, P21695); 1-acyl-sn-glycerol-3-phosphate acyltransferase alpha (AGPAT1, Q99943); Diacylglycerol O-acyltransferase 1 (DGAT1, O75907); Phosphatidate phosphatase LPIN1 (LPIN1, Q14693)

## Metabolites
Adrenoyl-CoA; Coenzyme A; DG(16:1(9Z)/20:5(5Z,8Z,11Z,14Z,17Z)/0:0); Dihydroxyacetone phosphate; Eicosapentaenoyl-CoA; Glycerol 3-phosphate; Hydrogen Ion; LPA(16:1(9Z)/0:0); NAD; NADH; PA(16:1(9Z)/20:5(5Z,8Z,11Z,14Z,17Z)); Palmitoleyl-CoA; Phosphate; TG(16:1(9Z)/20:5(5Z,8Z,11Z,14Z,17Z)/22:4(7Z,10Z,13Z,16Z)); Water

## References
PMID 18238778, PMID 21873652, PMID 16214399, PMID 8944226, PMID 24549054, PMID 7772607, PMID 14702039, PMID 17974005

Pathway: De Novo Triacylglycerol Biosynthesis TG(16:1(9Z)/20:5(5Z,8Z,11Z,14Z,17Z)/22:4(7Z,10Z,13Z,16Z)) (SMP0021619, PW022494)